Cardiolipin Biosynthesis CL(i-12:0/a-17:0/i-24:0/i-20:0) (SMP0050410, PW051318)

Organism: Homo sapiens
Category: Disease

Description:
Cardiolipin (CL) is an important component of the inner mitochondrial membrane where it constitutes about 20% of the total lipid composition. It is essential for the optimal function of numerous enzymes that are involved in mitochondrial energy metabolism. (Wikipedia) Cardiolipin biosynthesis occurs mainly in the mitochondria, but there also exists an alternative synthesis route for CDP-diacylglycerol that takes place in the endoplasmic reticulum. This second route may supplement this pathway. All membrane-localized enzymes are coloured dark green in the image. First, dihydroxyacetone phosphate (or glycerone phosphate) from glycolysis is used by the cytosolic enzyme glycerol-3-phosphate dehydrogenase [NAD(+)] to synthesize sn-glycerol 3-phosphate. Second, the mitochondrial outer membrane enzyme glycerol-3-phosphate acyltransferase esterifies an acyl-group to the sn-1 position of sn-glycerol 3-phosphate to form 1-acyl-sn-glycerol 3-phosphate (lysophosphatidic acid or LPA). Third, the enzyme 1-acyl-sn-glycerol-3-phosphate acyltransferase converts LPA into phosphatidic acid (PA or 1,2-diacyl-sn-glycerol 3-phosphate) by esterifying an acyl-group to the sn-2 position of the glycerol backbone. PA is then transferred to the inner mitochondrial membrane to continue cardiolipin synthesis. Fourth, magnesium-dependent phosphatidate cytidylyltransferase catalyzes the conversion of PA into CDP-diacylglycerol. Fifth, CDP-diacylglycerol--glycerol-3-phosphate 3-phosphatidyltransferase synthesizes phosphatidylglycerophosphate (PGP). Sixth, phosphatidylglycerophosphatase and protein-tyrosine phosphatase dephosphorylates PGP to form phosphatidylglycerol (PG). Last, cardiolipin synthase catalyzes the synthesis of cardiolipin by transferring a phosphatidyl group from a second CDP-diacylglycerol to PG. It requires a divalent metal cation cofactor. Newly synthesized cardiolipins undergo remodeling, a process carried out by the enzyme tafazzin. A mutated tafazzin gene disrupts this post-synthetic remodeling and causes Barth syndrome (BTHS), an X-linked human disease (PMID: 16973164). BTHS patients seem to lack acyl specificity and consequently, many potential cardiolipin species can exist (PMID: 16226238).

Proteins:
Phosphatidate cytidylyltransferase 2 (CDS2, O95674); Cardiolipin synthase (CRLS1, Q9UJA2); CDP-diacylglycerol--glycerol-3-phosphate 3-phosphatidyltransferase, mitochondrial (PGS1, Q32NB8); Glycerol-3-phosphate acyltransferase 1, mitochondrial (GPAM, Q9HCL2); Glycerol-3-phosphate dehydrogenase [NAD(+)], cytoplasmic (GPD1, P21695); Phosphatidylglycerophosphatase and protein-tyrosine phosphatase 1 (PTPMT1, Q8WUK0); 1-acyl-sn-glycerol-3-phosphate acyltransferase epsilon (AGPAT5, Q9NUQ2)

Metabolites:
Anteisoheptadecanoyl-CoA; CDP-DG(i-12:0/a-17:0); CDP-DG(i-24:0/i-20:0); CL(i-12:0/a-17:0/i-24:0/i-20:0); Coenzyme A; Cytidine monophosphate; Cytidine triphosphate; Dihydroxyacetone phosphate; Glycerol 3-phosphate; Hydrogen Ion; Isododecanoyl-CoA; LPA(i-12:0/0:0); NAD; NADH; PA(i-12:0/a-17:0); PG(i-12:0/a-17:0); PGP(i-12:0/a-17:0); Phosphate; Pyrophosphate; Water

Steps:
1. NADH + Dihydroxyacetone phosphate + Hydrogen Ion => NAD + Glycerol 3-phosphate; enzyme: Glycerol-3-phosphate dehydrogenase [NAD(+)], cytoplasmic (GPD1)
2. Isododecanoyl-CoA + Glycerol 3-phosphate => Coenzyme A + LPA(i-12:0/0:0); enzyme: Glycerol-3-phosphate acyltransferase 1, mitochondrial (GPAM)
3. LPA(i-12:0/0:0) + Anteisoheptadecanoyl-CoA => Coenzyme A + PA(i-12:0/a-17:0); enzyme: 1-acyl-sn-glycerol-3-phosphate acyltransferase epsilon (AGPAT5)
4. Cytidine triphosphate + PA(i-12:0/a-17:0) => CDP-DG(i-12:0/a-17:0) + Pyrophosphate; enzyme: Phosphatidate cytidylyltransferase 2 (CDS2); EC 2.7.7.41
5. CDP-DG(i-12:0/a-17:0) + Glycerol 3-phosphate => Cytidine monophosphate + PGP(i-12:0/a-17:0); enzyme: CDP-diacylglycerol--glycerol-3-phosphate 3-phosphatidyltransferase, mitochondrial (PGS1); EC 2.7.8.5
6. Water + PGP(i-12:0/a-17:0) => Phosphate + PG(i-12:0/a-17:0); enzyme: Phosphatidylglycerophosphatase and protein-tyrosine phosphatase 1 (PTPMT1)
7. CDP-DG(i-24:0/i-20:0) + PG(i-12:0/a-17:0) => Cytidine monophosphate + CL(i-12:0/a-17:0/i-24:0/i-20:0); enzyme: Cardiolipin synthase (CRLS1)

Linked pathways:
Glycolysis via Dihydroxyacetone phosphate

References:
PMID 16678169, PMID 21173190, PMID 22409430, PMID 18238778, PMID 16460752, PMID 24549054, PMID 7772607, PMID 14702039, PMID 17974005